D-Glutamine and D-glutamate metabolism in Lentilactobacillus parabuchneri DSM 5707 = NBRC 107865
Subsystem of Lactobacillus parabuchneri DSM 5707 = NBRC 107865 (Tjmoutinho/Lactobacillus), a genome-scale metabolic model of Lentilactobacillus parabuchneri DSM 5707 = NBRC 107865. It holds 3 reactions and 3 genes.
The model file names no subsystems; reactions are grouped by the subsystem or pathway that their identifiers have in BiGG, VMH, KEGG or MetaCyc, so a group may be only a fragment of its pathway.

1. glutamate racemase, EC 5.1.1.3
   L-Glutamate <=> D-Glutamate  (cytosol)
   Genes: 1423784_._5_._peg_._137 or 1423784_._5_._peg_._1881

2. UDP-N-acetylmuramoyl-L-alanine:D-glutamate ligase(ADP-forming), EC 6.3.2.9
   ATP + D-Glutamate + UDP-N-acetylmuramoyl-L-alanine => ADP + Phosphate + H+ + UDP-N-acetylmuramoyl-L-alanyl-D-glutamate  (cytosol)
   Genes: 1423784_._5_._peg_._984

3. UDP-N-acetylmuramate:L-alanine ligase (ADP-forming), EC 6.3.2.8
   ATP + L-Alanine + UDP-MurNAc => ADP + Phosphate + H+ + UDP-N-acetylmuramoyl-L-alanine  (cytosol)